Pathway: Biosynthesis of amino acids - Clostridium fermenticellae
KEGG pathway cfer01230
Organism: Clostridium fermenticellae (Prokaryotes > Bacteria > Clostridia > Clostridium)
The steps and any description are KEGG's general ones. This genome's genes are matched to them by orthology.
Class: Pathway map

This map presents a modular architecture of the biosynthesis pathways of twenty amino acids, which may be viewed as consisting of the core part and its extensions. The core part is the KEGG module for conversion of three-carbon compounds from glyceraldehyde-3P to pyruvate, together with the pathways around serine and glycine. This KEGG module is the most conserved one in the KEGG MODULE database and is found in almost all the completely sequenced genomes. The extensions are the pathways containing the reaction modules RM001, RM033, RM032, and RM002 for biosynthesis of branched-chain amino acids (left) and basic amino acids (bottom), and the pathways for biosynthesis of histidine and aromatic amino acids (top right). It is interesting to note that the so-called essential amino acids that cannot be synthesized in human and other organisms generally appear in these extensions. Furthermore, the bottom extension of basic amino acids appears to be most divergent containing multiple pathways for lysine biosynthesis and multiple gene sets for arginine biosynthesis.

Valine/isoleucine biosynthesis, pyruvate => valine / 2-oxobutanoate => isoleucine (module M00019, complete in this genome)
(1) Pyruvate => (S)-2-Acetolactate. (S)-2-Acetolactate + CO2 <=> 2 Pyruvate (R00226, EC 2.2.1.6). Catalysed by acetolactate synthase I/II/III large subunit: D4Z93_01680, ilvB (D4Z93_06315), ilvB (D4Z93_07195); acetolactate synthase I/III small subunit: D4Z93_06320.
(2) (S)-2-Acetolactate <=> 3-Hydroxy-3-methyl-2-oxobutanoic acid (R05071, EC 1.1.1.86). Catalysed by ketol-acid reductoisomerase: ilvC (D4Z93_07200).
(3) 3-Hydroxy-3-methyl-2-oxobutanoic acid => (R)-2,3-Dihydroxy-3-methylbutanoate. (R)-2,3-Dihydroxy-3-methylbutanoate + NADP+ <=> 3-Hydroxy-3-methyl-2-oxobutanoic acid + NADPH + H+ (R04440, EC 1.1.1.86). Catalysed by ketol-acid reductoisomerase: ilvC.
Alternative to steps 2-3: (S)-2-Acetolactate => (R)-2,3-Dihydroxy-3-methylbutanoate. (R)-2,3-Dihydroxy-3-methylbutanoate + NADP+ <=> (S)-2-Acetolactate + NADPH + H+ (R04439, EC 1.1.1.86). Catalysed by ketol-acid reductoisomerase: ilvC.
(4) (R)-2,3-Dihydroxy-3-methylbutanoate => 3-Methyl-2-oxobutanoic acid. (R)-2,3-Dihydroxy-3-methylbutanoate <=> 3-Methyl-2-oxobutanoic acid + H2O (R04441, EC 4.2.1.9). Catalysed by dihydroxy-acid dehydratase: ilvD (D4Z93_07190).
(5) 3-Methyl-2-oxobutanoic acid <=> L-Valine. L-Valine + 2-Oxoglutarate <=> 3-Methyl-2-oxobutanoic acid + L-Glutamate (R01214, EC 2.6.1.42). Catalysed by branched-chain amino acid aminotransferase: D4Z93_09385.
(6) New starting compound: 2-Oxobutanoate => (S)-2-Aceto-2-hydroxybutanoate. Pyruvate + 2-Oxobutanoate <=> (S)-2-Aceto-2-hydroxybutanoate + CO2 (R08648, EC 2.2.1.6). Catalysed by acetolactate synthase I/II/III large subunit: D4Z93_01680, ilvB; acetolactate synthase I/III small subunit: D4Z93_06320.
(7) (S)-2-Aceto-2-hydroxybutanoate <=> (R)-3-Hydroxy-3-methyl-2-oxopentanoate (R05069, EC 1.1.1.86). Catalysed by ketol-acid reductoisomerase: ilvC.
(8) (R)-3-Hydroxy-3-methyl-2-oxopentanoate => (R)-2,3-Dihydroxy-3-methylpentanoate. (R)-2,3-Dihydroxy-3-methylpentanoate + NADP+ <=> (R)-3-Hydroxy-3-methyl-2-oxopentanoate + NADPH + H+ (R05068, EC 1.1.1.86). Catalysed by ketol-acid reductoisomerase: ilvC.
(9) (R)-2,3-Dihydroxy-3-methylpentanoate => (S)-3-Methyl-2-oxopentanoic acid. (R)-2,3-Dihydroxy-3-methylpentanoate <=> (S)-3-Methyl-2-oxopentanoic acid + H2O (R05070, EC 4.2.1.9). Catalysed by dihydroxy-acid dehydratase: ilvD.
(10) (S)-3-Methyl-2-oxopentanoic acid <=> L-Isoleucine. L-Isoleucine + 2-Oxoglutarate <=> (S)-3-Methyl-2-oxopentanoic acid + L-Glutamate (R02199, EC 2.6.1.42). Catalysed by branched-chain amino acid aminotransferase: D4Z93_09385.

Lysine biosynthesis, succinyl-DAP pathway, aspartate => lysine (module M00016, complete in this genome)
(1) L-Aspartate => 4-Phospho-L-aspartate. ATP + L-Aspartate <=> ADP + 4-Phospho-L-aspartate (R00480, EC 2.7.2.4). Catalysed by aspartate kinase: D4Z93_09615, D4Z93_10035.
(2) 4-Phospho-L-aspartate => L-Aspartate 4-semialdehyde. L-Aspartate 4-semialdehyde + Orthophosphate + NADP+ <=> 4-Phospho-L-aspartate + NADPH + H+ (R02291, EC 1.2.1.11). Catalysed by aspartate-semialdehyde dehydrogenase: D4Z93_04225.
(3) L-Aspartate 4-semialdehyde => (2S,4S)-4-Hydroxy-2,3,4,5-tetrahydrodipicolinate. L-Aspartate 4-semialdehyde + Pyruvate <=> (2S,4S)-4-Hydroxy-2,3,4,5-tetrahydrodipicolinate + H2O (R10147, EC 4.3.3.7). Catalysed by 4-hydroxy-tetrahydrodipicolinate synthase: D4Z93_04220.
(4) (2S,4S)-4-Hydroxy-2,3,4,5-tetrahydrodipicolinate => 2,3,4,5-Tetrahydrodipicolinate. 2,3,4,5-Tetrahydrodipicolinate + NAD+ + H2O <=> (2S,4S)-4-Hydroxy-2,3,4,5-tetrahydrodipicolinate + NADH + H+ (R04198, EC 1.17.1.8). Catalysed by 4-hydroxy-tetrahydrodipicolinate reductase: D4Z93_04215, D4Z93_06710, dapB (D4Z93_11860). Alternatively: 2,3,4,5-Tetrahydrodipicolinate + NADP+ + H2O <=> (2S,4S)-4-Hydroxy-2,3,4,5-tetrahydrodipicolinate + NADPH + H+ (R04199, EC 1.17.1.8). Catalysed by 4-hydroxy-tetrahydrodipicolinate reductase: D4Z93_04215, D4Z93_06710, dapB.
(5) 2,3,4,5-Tetrahydrodipicolinate => N-Succinyl-2-L-amino-6-oxoheptanedioate. Succinyl-CoA + 2,3,4,5-Tetrahydrodipicolinate + H2O <=> CoA + N-Succinyl-2-L-amino-6-oxoheptanedioate (R04365, EC 2.3.1.117). Catalysed by 2,3,4,5-tetrahydropyridine-2,6-dicarboxylate N-succinyltransferase: dapD (D4Z93_04190).
(6) N-Succinyl-2-L-amino-6-oxoheptanedioate => N-Succinyl-LL-2,6-diaminoheptanedioate. N-Succinyl-LL-2,6-diaminoheptanedioate + 2-Oxoglutarate <=> N-Succinyl-2-L-amino-6-oxoheptanedioate + L-Glutamate (R04475, EC 2.6.1.17). Catalysed by acetylornithine/N-succinyldiaminopimelate aminotransferase: D4Z93_08435.
(7) N-Succinyl-LL-2,6-diaminoheptanedioate => LL-2,6-Diaminoheptanedioate. N-Succinyl-LL-2,6-diaminoheptanedioate + H2O <=> Succinate + LL-2,6-Diaminoheptanedioate (R02734, EC 3.5.1.18). Catalysed by succinyl-diaminopimelate desuccinylase: D4Z93_03750, pepV (D4Z93_10075).
(8) LL-2,6-Diaminoheptanedioate <=> meso-2,6-Diaminoheptanedioate (R02735, EC 5.1.1.7). Catalysed by diaminopimelate epimerase: D4Z93_08775.
(9) meso-2,6-Diaminoheptanedioate => L-Lysine. meso-2,6-Diaminoheptanedioate <=> L-Lysine + CO2 (R00451, EC 4.1.1.20). Catalysed by diaminopimelate decarboxylase: lysA (D4Z93_10030), D4Z93_12200.

Histidine biosynthesis, PRPP => histidine (module M00026, complete in this genome)
(1) 5-Phospho-alpha-D-ribose 1-diphosphate => 1-(5-Phospho-D-ribosyl)-ATP. 1-(5-Phospho-D-ribosyl)-ATP + Diphosphate <=> ATP + 5-Phospho-alpha-D-ribose 1-diphosphate (R01071, EC 2.4.2.17). Catalysed by ATP phosphoribosyltransferase: D4Z93_06015; ATP phosphoribosyltransferase regulatory subunit: hisZ (D4Z93_06010).
(2) 1-(5-Phospho-D-ribosyl)-ATP => Phosphoribosyl-AMP. 1-(5-Phospho-D-ribosyl)-ATP + H2O <=> Phosphoribosyl-AMP + Diphosphate (R04035, EC 3.6.1.31). Catalysed by phosphoribosyl-ATP pyrophosphohydrolase: hisE (D4Z93_06055).
(3) Phosphoribosyl-AMP => 5-(5-Phospho-D-ribosylaminoformimino)-1-(5-phosphoribosyl)-imidazole-4-carboxamide. Phosphoribosyl-AMP + H2O <=> 5-(5-Phospho-D-ribosylaminoformimino)-1-(5-phosphoribosyl)-imidazole-4-carboxamide (R04037, EC 3.5.4.19). Catalysed by phosphoribosyl-AMP cyclohydrolase: hisI (D4Z93_06050).
(4) 5-(5-Phospho-D-ribosylaminoformimino)-1-(5-phosphoribosyl)-imidazole-4-carboxamide <=> N-(5'-Phospho-D-1'-ribulosylformimino)-5-amino-1-(5''-phospho-D-ribosyl)-4-imidazolecarboxamide (R04640, EC 5.3.1.16). Catalysed by phosphoribosylformimino-5-aminoimidazole carboxamide ribotide isomerase: hisA (D4Z93_06040).
(5) N-(5'-Phospho-D-1'-ribulosylformimino)-5-amino-1-(5''-phospho-D-ribosyl)-4-imidazolecarboxamide => D-erythro-1-(Imidazol-4-yl)glycerol 3-phosphate. N-(5'-Phospho-D-1'-ribulosylformimino)-5-amino-1-(5''-phospho-D-ribosyl)-4-imidazolecarboxamide + L-Glutamine <=> D-erythro-1-(Imidazol-4-yl)glycerol 3-phosphate + 1-(5'-Phosphoribosyl)-5-amino-4-imidazolecarboxamide + L-Glutamate (R04558, EC 4.3.2.10). Catalysed by imidazole glycerol-phosphate synthase subunit HisF: hisF (D4Z93_06045); imidazole glycerol-phosphate synthase subunit HisH: hisH (D4Z93_06035).
(6) D-erythro-1-(Imidazol-4-yl)glycerol 3-phosphate => 3-(Imidazol-4-yl)-2-oxopropyl phosphate. D-erythro-1-(Imidazol-4-yl)glycerol 3-phosphate <=> 3-(Imidazol-4-yl)-2-oxopropyl phosphate + H2O (R03457, EC 4.2.1.19). Catalysed by imidazoleglycerol-phosphate dehydratase: hisB (D4Z93_06030).
(7) 3-(Imidazol-4-yl)-2-oxopropyl phosphate => L-Histidinol phosphate. L-Histidinol phosphate + 2-Oxoglutarate <=> 3-(Imidazol-4-yl)-2-oxopropyl phosphate + L-Glutamate (R03243, EC 2.6.1.9). Catalysed by histidinol-phosphate aminotransferase: hisC (D4Z93_06025), hisC (D4Z93_07585).
(8) L-Histidinol phosphate => L-Histidinol. L-Histidinol phosphate + H2O <=> L-Histidinol + Orthophosphate (R03013, EC 3.1.3.15). Catalysed by histidinol-phosphatase (PHP family): D4Z93_06140.
(9) L-Histidinol => L-Histidinal. L-Histidinol + NAD+ <=> L-Histidinal + NADH + H+ (R03012, EC 1.1.1.23). Catalysed by histidinol dehydrogenase: hisD (D4Z93_06020).
(10) L-Histidinal => L-Histidine. L-Histidinal + H2O + NAD+ <=> L-Histidine + NADH + H+ (R01163, EC 1.1.1.23). Catalysed by histidinol dehydrogenase: hisD.

Glycolysis, core module involving three-carbon compounds (module M00002, complete in this genome)
(1) Glycerone phosphate <=> D-Glyceraldehyde 3-phosphate. D-Glyceraldehyde 3-phosphate <=> Glycerone phosphate (R01015, EC 5.3.1.1). Catalysed by triosephosphate isomerase (TIM): D4Z93_12100.
(2) D-Glyceraldehyde 3-phosphate <=> 3-Phospho-D-glyceroyl phosphate. D-Glyceraldehyde 3-phosphate + Orthophosphate + NAD+ <=> 3-Phospho-D-glyceroyl phosphate + NADH + H+ (R01061, EC 1.2.1.12, 1.2.1.59). Catalysed by glyceraldehyde 3-phosphate dehydrogenase (phosphorylating): gap (D4Z93_12110); glyceraldehyde-3-phosphate dehydrogenase (NAD(P)+) (phosphorylating): gap (D4Z93_07460). Alternatively: D-Glyceraldehyde 3-phosphate + Orthophosphate + NADP+ <=> 3-Phospho-D-glyceroyl phosphate + NADPH + H+ (R01063, EC 1.2.1.59). Catalysed by glyceraldehyde-3-phosphate dehydrogenase (NAD(P)+) (phosphorylating): gap.
(3) 3-Phospho-D-glyceroyl phosphate <=> 3-Phospho-D-glycerate. ATP + 3-Phospho-D-glycerate <=> ADP + 3-Phospho-D-glyceroyl phosphate (R01512, EC 2.7.2.3). Catalysed by phosphoglycerate kinase: D4Z93_12105.
(4) 3-Phospho-D-glycerate <=> 2-Phospho-D-glycerate. 2-Phospho-D-glycerate <=> 3-Phospho-D-glycerate (R01518, EC 5.4.2.12). Catalysed by 2,3-bisphosphoglycerate-independent phosphoglycerate mutase: D4Z93_12095.
(5) 2-Phospho-D-glycerate <=> Phosphoenolpyruvate. 2-Phospho-D-glycerate <=> Phosphoenolpyruvate + H2O (R00658, EC 4.2.1.11). Catalysed by enolase 1/2/3: D4Z93_12090.
(6) Phosphoenolpyruvate => Pyruvate. ATP + Pyruvate <=> ADP + Phosphoenolpyruvate (R00200, EC 2.7.1.40). Catalysed by pyruvate kinase: pyk (D4Z93_02195).

Threonine biosynthesis, aspartate => homoserine => threonine (module M00018, complete in this genome)
(1) L-Aspartate => 4-Phospho-L-aspartate. Reaction R00480 (D4Z93_09615, D4Z93_10035), as in step 1 of module M00016.
(2) 4-Phospho-L-aspartate => L-Aspartate 4-semialdehyde. Reaction R02291 (D4Z93_04225), as in step 2 of module M00016.
(3) L-Aspartate 4-semialdehyde => L-Homoserine. L-Homoserine + NAD+ <=> L-Aspartate 4-semialdehyde + NADH + H+ (R01773, EC 1.1.1.3). Catalysed by homoserine dehydrogenase: D4Z93_04825. Alternatively: L-Homoserine + NADP+ <=> L-Aspartate 4-semialdehyde + NADPH + H+ (R01775, EC 1.1.1.3). Catalysed by homoserine dehydrogenase: D4Z93_04825.
(4) L-Homoserine => O-Phospho-L-homoserine. ATP + L-Homoserine <=> ADP + O-Phospho-L-homoserine (R01771, EC 2.7.1.39). Catalysed by homoserine kinase: D4Z93_04830.
(5) O-Phospho-L-homoserine => L-Threonine. O-Phospho-L-homoserine + H2O <=> L-Threonine + Orthophosphate (R01466, EC 4.2.3.1). Catalysed by threonine synthase: D4Z93_11205.

Pentose phosphate pathway, non-oxidative phase, fructose-6P => ribose-5P (module M00007, complete in this genome)
(1) D-Fructose 6-phosphate + D-Glyceraldehyde 3-phosphate <=> D-Erythrose 4-phosphate + D-Xylulose 5-phosphate (R01067, EC 2.2.1.1). Catalysed by transketolase: D4Z93_02015, D4Z93_02020.
(2) D-Erythrose 4-phosphate + D-Fructose 6-phosphate <=> Sedoheptulose 7-phosphate + D-Glyceraldehyde 3-phosphate. Sedoheptulose 7-phosphate + D-Glyceraldehyde 3-phosphate <=> D-Erythrose 4-phosphate + D-Fructose 6-phosphate (R08575, EC 2.2.1.2). Catalysed by transaldolase: fsa (D4Z93_01080).
(3) Sedoheptulose 7-phosphate + D-Glyceraldehyde 3-phosphate <=> D-Ribose 5-phosphate + D-Xylulose 5-phosphate (R01641, EC 2.2.1.1). Catalysed by transketolase: D4Z93_02015, D4Z93_02020.
(4) D-Xylulose 5-phosphate <=> D-Ribulose 5-phosphate. D-Ribulose 5-phosphate <=> D-Xylulose 5-phosphate (R01529, EC 5.1.3.1). Catalysed by ribulose-phosphate 3-epimerase: rpe (D4Z93_05625).
(5) D-Ribulose 5-phosphate <=> D-Ribose 5-phosphate. D-Ribose 5-phosphate <=> D-Ribulose 5-phosphate (R01056, EC 5.3.1.6). Catalysed by ribose 5-phosphate isomerase B: rpiB (D4Z93_00890).

Citrate cycle, first carbon oxidation, oxaloacetate => 2-oxoglutarate (module M00010, complete in this genome)
(1) Oxaloacetate + Acetyl-CoA => Citrate. Citrate + CoA <=> Acetyl-CoA + H2O + Oxaloacetate (R00351, EC 2.3.3.3). Catalysed by citrate (Re)-synthase: D4Z93_11375.
(2) Citrate => Isocitrate. Citrate <=> cis-Aconitate + H2O (R01325, EC 4.2.1.3). Catalysed by aconitate hydratase: D4Z93_11370. Then: Isocitrate <=> cis-Aconitate + H2O (R01900, EC 4.2.1.3). Catalysed by aconitate hydratase: D4Z93_11370. Alternatively: Citrate <=> Isocitrate (R01324, EC 4.2.1.3). Catalysed by aconitate hydratase: D4Z93_11370.
(3) Isocitrate => 2-Oxoglutarate. Isocitrate + NAD+ <=> 2-Oxoglutarate + CO2 + NADH + H+ (R00709, EC 1.1.1.41). Catalysed by isocitrate dehydrogenase (NAD+): D4Z93_11365.

Arginine biosynthesis, ornithine => arginine (module M00844, complete in this genome)
(1) Carbamoyl phosphate + L-Ornithine => L-Citrulline. Carbamoyl phosphate + L-Ornithine <=> Orthophosphate + L-Citrulline (R01398, EC 2.1.3.3). Catalysed by ornithine carbamoyltransferase: argF (D4Z93_00495).
(2) L-Citrulline + L-Aspartate => N-(L-Arginino)succinate. ATP + L-Citrulline + L-Aspartate <=> AMP + Diphosphate + N-(L-Arginino)succinate (R01954, EC 6.3.4.5). Catalysed by argininosuccinate synthase: D4Z93_11340.
(3) N-(L-Arginino)succinate => L-Arginine + Fumarate. N-(L-Arginino)succinate <=> Fumarate + L-Arginine (R01086, EC 4.3.2.1). Catalysed by argininosuccinate lyase: argH (D4Z93_11335).

Cysteine biosynthesis, serine => cysteine (module M00021, complete in this genome)
(1) L-Serine => O-Acetyl-L-serine. L-Serine + Acetyl-CoA <=> O-Acetyl-L-serine + CoA (R00586, EC 2.3.1.30). Catalysed by serine O-acetyltransferase: cysE (D4Z93_12215).
(2) O-Acetyl-L-serine + Hydrogen sulfide => L-Cysteine. O-Acetyl-L-serine + Hydrogen sulfide <=> L-Cysteine + Acetate (R00897, EC 2.5.1.47). Catalysed by cysteine synthase: cysK (D4Z93_12220).

Shikimate pathway, phosphoenolpyruvate + erythrose-4P => chorismate (module M00022, partly present)
(1) Phosphoenolpyruvate + D-Erythrose 4-phosphate => 2-Dehydro-3-deoxy-D-arabino-heptonate 7-phosphate. Phosphoenolpyruvate + D-Erythrose 4-phosphate + H2O <=> 2-Dehydro-3-deoxy-D-arabino-heptonate 7-phosphate + Orthophosphate (R01826, EC 2.5.1.54). Catalysed by 3-deoxy-7-phosphoheptulonate synthase: aroF (D4Z93_07920).
(2) 2-Dehydro-3-deoxy-D-arabino-heptonate 7-phosphate => 3-Dehydroquinate. 2-Dehydro-3-deoxy-D-arabino-heptonate 7-phosphate <=> 3-Dehydroquinate + Orthophosphate (R03083, EC 4.2.3.4). Catalysed by 3-dehydroquinate synthase: D4Z93_07910.
(3) 3-Dehydroquinate => 3-Dehydroshikimate. 3-Dehydroquinate <=> 3-Dehydroshikimate + H2O (R03084, EC 4.2.1.10). Catalysed by 3-dehydroquinate dehydratase I: D4Z93_11785.
(4) 3-Dehydroshikimate => Shikimate. Reaction R02413. No gene is listed for this step.
(5) Shikimate => Shikimate 3-phosphate. ATP + Shikimate <=> ADP + Shikimate 3-phosphate (R02412, EC 2.7.1.71). Catalysed by shikimate kinase: D4Z93_07885.
(6) Shikimate 3-phosphate => 5-O-(1-Carboxyvinyl)-3-phosphoshikimate. Phosphoenolpyruvate + Shikimate 3-phosphate <=> Orthophosphate + 5-O-(1-Carboxyvinyl)-3-phosphoshikimate (R03460, EC 2.5.1.19). Catalysed by 3-phosphoshikimate 1-carboxyvinyltransferase: aroA (D4Z93_07905).
(7) 5-O-(1-Carboxyvinyl)-3-phosphoshikimate => Chorismate. 5-O-(1-Carboxyvinyl)-3-phosphoshikimate <=> Chorismate + Orthophosphate (R01714, EC 4.2.3.5). Catalysed by chorismate synthase: D4Z93_07900.

Arginine biosynthesis, glutamate => acetylcitrulline => arginine (module M00845, partly present)
(1) L-Glutamate => N-Acetyl-L-glutamate. Reaction R00259. No gene is listed for this step.
(2) N-Acetyl-L-glutamate => N-Acetyl-L-glutamate 5-phosphate. ATP + N-Acetyl-L-glutamate <=> ADP + N-Acetyl-L-glutamate 5-phosphate (R02649, EC 2.7.2.8). Catalysed by acetylglutamate kinase: argB (D4Z93_08440).
(3) N-Acetyl-L-glutamate 5-phosphate => N-Acetyl-L-glutamate 5-semialdehyde. N-Acetyl-L-glutamate 5-semialdehyde + Orthophosphate + NADP+ <=> N-Acetyl-L-glutamate 5-phosphate + NADPH + H+ (R03443, EC 1.2.1.38). Catalysed by N-acetyl-gamma-glutamyl-phosphate reductase: D4Z93_08445.
(4) N-Acetyl-L-glutamate 5-semialdehyde => N-Acetylornithine. N-Acetylornithine + 2-Oxoglutarate <=> N-Acetyl-L-glutamate 5-semialdehyde + L-Glutamate (R02283, EC 2.6.1.11). Catalysed by acetylornithine/N-succinyldiaminopimelate aminotransferase: D4Z93_08435.
(5) N-Acetylornithine + Carbamoyl phosphate => N-Acetyl-L-citrulline. Reaction R07245. No gene is listed for this step.
(6) N-Acetyl-L-citrulline => L-Citrulline. Reaction R09107. No gene is listed for this step.
(7) L-Citrulline + L-Aspartate => N-(L-Arginino)succinate. Reaction R01954 (D4Z93_11340), as in step 2 of module M00844.
(8) N-(L-Arginino)succinate => L-Arginine + Fumarate. Reaction R01086 (argH), as in step 3 of module M00844.

Phenylalanine biosynthesis, chorismate => phenylpyruvate => phenylalanine (module M00024, partly present)
(1) Chorismate <=> Prephenate (R01715, EC 5.4.99.5). Catalysed by chorismate mutase: D4Z93_04820; chorismate mutase / prephenate dehydratase: D4Z93_07895.
(2) Prephenate => Phenylpyruvate. Prephenate <=> Phenylpyruvate + H2O + CO2 (R01373, EC 4.2.1.51). Catalysed by chorismate mutase / prephenate dehydratase: D4Z93_07895.
(3) Phenylpyruvate => L-Phenylalanine. L-Phenylalanine + 2-Oxoglutarate <=> Phenylpyruvate + L-Glutamate (R00694, EC 2.6.1.1, 2.6.1.9). Catalysed by aspartate aminotransferase: D4Z93_05980, D4Z93_11150; histidinol-phosphate aminotransferase: hisC; aspartate aminotransferase: D4Z93_02175, D4Z93_11895.

Tyrosine biosynthesis, chorismate => HPP => tyrosine (module M00025, partly present)
(1) Chorismate => Prephenate. Reaction R01715 (D4Z93_04820, D4Z93_07895), as in step 1 of module M00024.
(2) Prephenate => 3-(4-Hydroxyphenyl)pyruvate. Prephenate + NAD+ <=> 3-(4-Hydroxyphenyl)pyruvate + CO2 + NADH + H+ (R01728, EC 1.3.1.12). Catalysed by prephenate dehydrogenase: D4Z93_07915.
(3) 3-(4-Hydroxyphenyl)pyruvate => L-Tyrosine. L-Tyrosine + 2-Oxoglutarate <=> 3-(4-Hydroxyphenyl)pyruvate + L-Glutamate (R00734, EC 2.6.1.1, 2.6.1.9). Catalysed by aspartate aminotransferase: D4Z93_05980, D4Z93_11150; histidinol-phosphate aminotransferase: hisC; aspartate aminotransferase: D4Z93_02175, D4Z93_11895.

Isoleucine biosynthesis, pyruvate => 2-oxobutanoate (module M00535, partly present)
(1) Pyruvate => (R)-2-Methylmalate. Reaction R07399. No gene is listed for this step.
(2) (R)-2-Methylmalate => 2-Methylmaleate. (R)-2-Methylmalate <=> 2-Methylmaleate + H2O (R03896, EC 4.2.1.35). Catalysed by 3-isopropylmalate/(R)-2-methylmalate dehydratase large subunit: leuC (D4Z93_06300); 3-isopropylmalate/(R)-2-methylmalate dehydratase small subunit: leuD (D4Z93_06305).
(3) 2-Methylmaleate => D-erythro-3-Methylmalate. 2-Methylmaleate + H2O <=> D-erythro-3-Methylmalate (R03898, EC 4.2.1.35). Catalysed by 3-isopropylmalate/(R)-2-methylmalate dehydratase large subunit: leuC; 3-isopropylmalate/(R)-2-methylmalate dehydratase small subunit: leuD.
(4) D-erythro-3-Methylmalate => 2-Oxobutanoate. 2-Oxobutanoate + CO2 + NADH + H+ <=> D-erythro-3-Methylmalate + NAD+ (R00994, EC 1.1.1.85). Catalysed by 3-isopropylmalate dehydrogenase: leuB (D4Z93_06310).

Cysteine biosynthesis, methionine => cysteine (module M00609, partly present)
(1) L-Methionine => S-Adenosyl-L-methionine. Orthophosphate + Diphosphate + S-Adenosyl-L-methionine <=> ATP + L-Methionine + H2O (R00177, EC 2.5.1.6). Catalysed by S-adenosylmethionine synthetase: D4Z93_01025.
(2) S-Adenosyl-L-methionine => S-Adenosyl-L-homocysteine. Reaction R10404. No gene is listed for this step.
(3) S-Adenosyl-L-homocysteine => S-Ribosyl-L-homocysteine. S-Adenosyl-L-homocysteine + H2O <=> S-Ribosyl-L-homocysteine + Adenine (R00194, EC 3.2.2.9). Catalysed by adenosylhomocysteine nucleosidase: D4Z93_08810.
(4) S-Ribosyl-L-homocysteine => L-Homocysteine. S-Ribosyl-L-homocysteine <=> (S)-4,5-Dihydroxypentane-2,3-dione + L-Homocysteine (R01291, EC 4.4.1.21). Catalysed by S-ribosylhomocysteine lyase: D4Z93_11235.
(5) L-Homocysteine => L-Cystathionine. Reaction R10305. No gene is listed for this step.
(6) L-Cystathionine => L-Cysteine. Reaction R01001. No gene is listed for this step.

Serine biosynthesis, glycerate-3P => serine (module M00020, partly present)
(1) 3-Phospho-D-glycerate <=> 3-Phosphonooxypyruvate. 3-Phospho-D-glycerate + NAD+ <=> 3-Phosphonooxypyruvate + NADH + H+ (R01513, EC 1.1.1.95). Catalysed by D-3-phosphoglycerate dehydrogenase / 2-oxoglutarate reductase: D4Z93_00265.
(2) 3-Phosphonooxypyruvate <=> O-Phospho-L-serine. Reaction R04173. No gene is listed for this step.
(3) O-Phospho-L-serine => L-Serine. O-Phospho-L-serine + H2O <=> L-Serine + Orthophosphate (R00582, EC 3.1.3.3). Catalysed by phosphoserine phosphatase: D4Z93_10270.

Formaldehyde assimilation, ribulose monophosphate pathway (module M00345, partly present)
(1) D-Ribulose 5-phosphate + Formaldehyde <=> D-arabino-Hex-3-ulose 6-phosphate. Reaction R05338. No gene is listed for this step.
(2) D-arabino-Hex-3-ulose 6-phosphate <=> D-Fructose 6-phosphate. Reaction R05339. No gene is listed for this step.
(3) D-Fructose 6-phosphate <=> D-Fructose 1,6-bisphosphate. ATP + D-Fructose 6-phosphate <=> ADP + D-Fructose 1,6-bisphosphate (R00756, EC 2.7.1.11). Catalysed by 6-phosphofructokinase 1: pfkA (D4Z93_02190).
(4) D-Fructose 1,6-bisphosphate <=> D-Glyceraldehyde 3-phosphate. D-Fructose 1,6-bisphosphate <=> Glycerone phosphate + D-Glyceraldehyde 3-phosphate (R01068, EC 4.1.2.13). Catalysed by fructose-bisphosphate aldolase, class II: fba (D4Z93_12305).

Further reactions
L-Cystathionine => L-Homocysteine. L-Cystathionine + H2O <=> L-Homocysteine + Ammonia + Pyruvate (R01286, EC 4.4.1.13). Catalysed by cysteine-S-conjugate beta-lyase: D4Z93_03585.
L-Threonine => 2-Oxobutanoate. L-Threonine <=> 2-Oxobutanoate + Ammonia (R00996, EC 4.3.1.19). Catalysed by threonine dehydratase: D4Z93_03835.
L-Arginine => L-Ornithine + Urea. L-Arginine + H2O <=> L-Ornithine + Urea (R00551, EC 3.5.3.1). Catalysed by arginase: rocF (D4Z93_06975).
(S)-1-Pyrroline-5-carboxylate => L-Proline. L-Proline + NADP+ <=> (S)-1-Pyrroline-5-carboxylate + NADPH + H+ (R01251, EC 1.5.1.2). Catalysed by pyrroline-5-carboxylate reductase: D4Z93_03620, D4Z93_05165.
L-Arogenate => L-Phenylalanine. L-Arogenate <=> L-Phenylalanine + H2O + CO2 (R00691, EC 4.2.1.51). Catalysed by chorismate mutase / prephenate dehydratase: D4Z93_07895.
D-Ribose 5-phosphate => 5-Phospho-alpha-D-ribose 1-diphosphate. ATP + D-Ribose 5-phosphate <=> AMP + 5-Phospho-alpha-D-ribose 1-diphosphate (R01049, EC 2.7.6.1). Catalysed by ribose-phosphate pyrophosphokinase: D4Z93_12545.
Pyruvate => Oxaloacetate. ATP + Pyruvate + HCO3- <=> ADP + Orthophosphate + Oxaloacetate (R00344, EC 6.4.1.1). Catalysed by pyruvate carboxylase: D4Z93_02505.
3-Methyl-2-oxobutanoic acid => alpha-Isopropylmalate. alpha-Isopropylmalate + CoA <=> Acetyl-CoA + 3-Methyl-2-oxobutanoic acid + H2O (R01213, EC 2.3.3.13). Catalysed by 2-isopropylmalate synthase: D4Z93_06295.
alpha-Isopropylmalate => (2R,3S)-3-Isopropylmalate. (2R,3S)-3-Isopropylmalate <=> alpha-Isopropylmalate (R10170, EC 4.2.1.33). Catalysed by 3-isopropylmalate/(R)-2-methylmalate dehydratase large subunit: leuC; 3-isopropylmalate/(R)-2-methylmalate dehydratase small subunit: leuD.
(2R,3S)-3-Isopropylmalate => 4-Methyl-2-oxopentanoate. (2R,3S)-3-Isopropylmalate + NAD+ <=> 4-Methyl-2-oxopentanoate + CO2 + NADH + H+ (R10052, EC 1.1.1.85). Catalysed by 3-isopropylmalate dehydrogenase: leuB.
L-Aspartate <=> Oxaloacetate. L-Aspartate + 2-Oxoglutarate <=> Oxaloacetate + L-Glutamate (R00355, EC 2.6.1.1). Catalysed by aspartate aminotransferase: D4Z93_05980, D4Z93_11150; aspartate aminotransferase: D4Z93_02175, D4Z93_11895.
L-Aspartate => L-Alanine. L-Aspartate <=> L-Alanine + CO2 (R00397, EC 4.1.1.12). Catalysed by aspartate 4-decarboxylase: aspD (D4Z93_01615).
L-Aspartate => L-Asparagine. ATP + L-Aspartate + L-Glutamine + H2O <=> AMP + Diphosphate + L-Asparagine + L-Glutamate (R00578, EC 6.3.5.4). Catalysed by asparagine synthase (glutamine-hydrolysing): D4Z93_01775, asnB (D4Z93_05145).
L-Glutamate => L-Glutamine. ATP + L-Glutamate + Ammonia <=> ADP + Orthophosphate + L-Glutamine (R00253, EC 6.3.1.2). Catalysed by glutamine synthetase: D4Z93_12650.
L-Glutamine => L-Glutamate. 2 L-Glutamate + NADP+ <=> L-Glutamine + 2-Oxoglutarate + NADPH + H+ (R00114, EC 1.4.1.13). Catalysed by glutamate synthase (NADPH) small chain: gltA (D4Z93_02585).
L-Threonine <=> Glycine. L-Threonine <=> Glycine + Acetaldehyde (R00751, EC 4.1.2.48). Catalysed by threonine aldolase: D4Z93_08180.
Glycine <=> L-Serine. 5,10-Methylenetetrahydrofolate + Glycine + H2O <=> Tetrahydrofolate + L-Serine (R00945, EC 2.1.2.1). Catalysed by glycine hydroxymethyltransferase: D4Z93_11720.
L-Serine => Pyruvate. L-Serine <=> Pyruvate + Ammonia (R00220, EC 4.3.1.17, 4.3.1.19). Catalysed by L-serine dehydratase: sdaAA (D4Z93_01850), sdaAB (D4Z93_01855), D4Z93_10465; threonine dehydratase: D4Z93_03835.
(S)-1-Pyrroline-5-carboxylate => L-Proline. L-Proline + NAD+ <=> (S)-1-Pyrroline-5-carboxylate + NADH + H+ (R01248, EC 1.5.1.2). Catalysed by pyrroline-5-carboxylate reductase: D4Z93_03620, D4Z93_05165.
O-Phospho-L-serine => L-Cysteine. O-Phospho-L-serine + Hydrogen sulfide <=> L-Cysteine + Orthophosphate (R07274, EC 2.5.1.47). Catalysed by cysteine synthase: cysK.
L-Histidinol => L-Histidine. L-Histidinol + 2 NAD+ + H2O <=> L-Histidine + 2 NADH + 2 H+ (R01158, EC 1.1.1.23). Catalysed by histidinol dehydrogenase: hisD.
L-Leucine <=> 4-Methyl-2-oxopentanoate. L-Leucine + 2-Oxoglutarate <=> 4-Methyl-2-oxopentanoate + L-Glutamate (R01090, EC 2.6.1.42). Catalysed by branched-chain amino acid aminotransferase: D4Z93_09385.

Modules complete in this genome
Valine/isoleucine biosynthesis, pyruvate => valine / 2-oxobutanoate => isoleucine (M00019)
Cysteine biosynthesis, serine => cysteine (M00021)
Histidine biosynthesis, PRPP => histidine (M00026)
Citrate cycle, first carbon oxidation, oxaloacetate => 2-oxoglutarate (M00010)
Glycolysis, core module involving three-carbon compounds (M00002)
PRPP biosynthesis, ribose-5P => PRPP (M00005)
Pentose phosphate pathway, non-oxidative phase, fructose-6P => ribose-5P (M00007)
Lysine biosynthesis, succinyl-DAP pathway, aspartate => lysine (M00016)
Threonine biosynthesis, aspartate => homoserine => threonine (M00018)
Isoleucine biosynthesis, threonine => 2-oxobutanoate => isoleucine (M00570)
Leucine biosynthesis, 2-oxoisovalerate => 2-oxoisocaproate (M00432)
Arginine biosynthesis, ornithine => arginine (M00844)
